AGORA2 Acinetobacter sp OIFC021, a genome-scale metabolic model of Acinetobacter sp OIFC021: subsystems with one or two reactions

Polycyclic aromatic hydrocarbon degradation
- 1-Hydroxy-2-naphthoate + 2 H+ + NADH + O2 -> 1,2-Naphthalenediol + CO2 + H2O + NAD+ in the cytosol. Salicylate hydroxylase (EC 1.14.13.1), encoded by ACIN5021_RS22215.
- H+ + NADH + O2 + Salicylic acid, o-Hydroxybenzoic acid -> Catechol + CO2 + H2O + NAD+ in the cytosol. salicylate,NADH:oxygen oxidoreductase (1-hydroxylating, decarboxylating) (EC 1.14.13.1), encoded by ACIN5021_RS22215.

Carbon fixation pathways in prokaryotes
- 3-hydroxypropanoyl-CoA(4-) <-> H2O + acryloyl-CoA(4-) in the cytosol. 3-Hydroxypropionyl-CoA hydro-lyase, encoded by ACIN5021_RS13590 or ACIN5021_RS21190 or ACIN5021_RS05395 or ACIN5021_RS23390 or ACIN5021_RS18295 or ACIN5021_RS23800.

Aminobenzoate degradation
- 4-nitrophenyl phosphate(2-) + H2O -> H+ + phosphate + 4-Hydroxynitrobenzene, p-Nitrophenol in the cytosol. 4-Nitrophenyl phosphate phosphohydrolase (EC 3.1.3.1, 3.1.3.2, 3.1.3.41), encoded by ACIN5021_RS15070 or ACIN5021_RS20375.

Phosphonate and phosphinate metabolism
- (2-Aminoethyl)phosphonate + Pyruvate -> L-alanine + Phosphonoacetaldehyde in the cytosol. 2 aminoethylphosphonate pyruvate transaminase (EC 2.6.1.37), encoded by ACIN5021_RS05365.

Nucleotide sugar metabolism
- dTTP + D-Glucose 1-phosphate + H+ -> dTDP-glucose(2-) + Diphosphate in the cytosol. Glucose-1-Phosphate Thymidylyltransferase (EC 2.7.7.24), no gene assigned.
- dTDP-glucose(2-) -> dTDP-4-dehydro-6-deoxy-alpha-D-glucose(2-) + H2O in the cytosol. DTDPglucose 4, 6-Dehydratase (EC 4.2.1.46), no gene assigned.

Galactose metabolism
- D-Glucose 1-phosphate + H+ + UTP <-> Diphosphate + UDPglucose in the cytosol. UTP-Glucose-1-Phosphate Uridylyltransferase (EC 2.7.7.9), encoded by ACIN5021_RS13405.
- UDPglucose <-> UDP-D-galactose(2-) in the cytosol. UDPglucose 4-Epimerase (EC 5.1.3.2), encoded by ACIN5021_RS13420 or ACIN5021_RS10025.

tRNA Charging
- L-Glutamyl-tRNA(Glu) + H+ + NADPH -> L-Glutamate 1-semialdehyde + NADP+ + tRNA (Glu) in the cytosol. glutamyl-tRNA reductase (EC 1.2.1.70), encoded by ACIN5021_RS12395.
- ATP + L-glutamate + tRNA (Glu) -> AMP + L-Glutamyl-tRNA(Glu) + Diphosphate in the cytosol. Glutamyl-tRNA synthetase (EC 6.1.1.17), encoded by ACIN5021_RS16665.

Miscellaneous
- CO2 + H2O <-> H+ + Bicarbonate in the cytosol. Carboxylic Acid Dissociation (EC 4.2.1.1), encoded by ACIN5021_RS17815 or ACIN5021_RS23190.

Biosynthesis of siderophore group nonribosomal peptides
- H2O + Isochorismate -> 2,3-Dihydro-2,3-dihydroxybenzoate + Pyruvate in the cytosol. isochorismatase (EC 3.3.2.1), encoded by ACIN5021_RS22450 or ACIN5021_RS17400.

Transport, extracellular
- H+ + Indolepyruvate <-> CO2 + indol-3-ylacetaldehyde in the cytosol. Indole-3-pyruvate decarboxylase (EC 4.1.1.43, 4.1.1.74), encoded by ACIN5021_RS18750.

Aminophosphonate metabolism
- H2O + Phosphonoacetaldehyde -> Acetaldehyde + phosphate in the cytosol. phosphonoacetaldehyde hydrolase (EC 3.11.1.1), encoded by ACIN5021_RS05370.

Oxidative phosphorylation
- H2O + Diphosphate -> H+ + 2 phosphate in the cytosol. Inorganic Diphosphatase (EC 3.6.1.1), encoded by ACIN5021_RS07365.

Starch and sucrose metabolism
- D-Glucose 6-phosphate + UDPglucose -> H+ + alpha,alpha-Trehalose 6-phosphate + UDP in the cytosol. alpha,alpha-trehalose-phosphate synthase (UDP-forming) (EC 2.4.1.15), encoded by ACIN5021_RS12560.
- H2O + alpha,alpha-Trehalose 6-phosphate -> phosphate + Trehalose in the cytosol. trehalose-phosphatase (EC 3.1.3.12), encoded by ACIN5021_RS12555.